One subsystem of 272563.120.PATRIC.KEGGprot.bhi (csbl/cdifficile_diet_interactions), a genome-scale metabolic model of an organism or community that the file does not name: 16 reactions and 32 genes.
The model file names no subsystems; reactions are grouped by the subsystem or pathway that their identifiers have in BiGG, VMH, KEGG or MetaCyc, so a group may be only a fragment of its pathway.
Identifiers like str:Sterm_0677 are KEGG genes, often of other species, which seem to stand in for this genome's matching genes.

- 2-Keto-3-deoxy-6-phosphogluconate <-> Pyruvate + Glyceraldehyde3-phosphate in the cytosol. 2-Dehydro-3-Deoxy-D-Gluconate-6-Phosphate D-Glyceraldehyde-3-Phosphate-Lyase (EC 4.1.2.-, 4.1.2.14), encoded by str:Sterm_0677 or cdf:CD630_36260.
- Sedoheptulose7-phosphate + Glyceraldehyde3-phosphate <-> D-fructose-6-phosphate + D-Erythrose4-phosphate in the cytosol. Transaldolase (EC 2.2.1.2), encoded by pbq:C3V37_00130 or jeh:EJN90_09355 or cdf:CD630_23290.
- D-Xylulose5-phosphate + D-Erythrose4-phosphate <-> Glyceraldehyde3-phosphate + 6-O-phosphonato-beta-D-fructofuranose in the cytosol. D-Fructose 6-phosphate:D-glyceraldehyde-3-phosphate glycolaldehyde transferase (EC 2.2.1.1), encoded by cdf:CD630_34590 or cdf:CD630_34600 or apv:Apar_0129 or cdf:CD630_23210 or cdf:CD630_23220 or rfa:A3L23_04943.
- D-Xylulose5-phosphate + alpha-D-Ribose 5-phosphate <-> Glyceraldehyde3-phosphate + Sedoheptulose7-phosphate in the cytosol. Transketolase (EC 2.2.1.1), encoded by cdf:CD630_34590 or cdf:CD630_34600 or apv:Apar_0129 or cdf:CD630_23210 or cdf:CD630_23220 or rfa:A3L23_04943.
- deoxyribose-5-phosphate <-> Acetaldehyde + Glyceraldehyde3-phosphate in the cytosol. 2-Deoxy-D-Ribose-5-Phosphate Acetaldehyde-Lyase (D-Glyceraldehyde-3-Phosphate-Forming) (EC 4.1.2.4), encoded by cdf:CD630_15020.
- D-arabino-6-Phospho-hex-3-ulose <-> 6-O-phosphonato-beta-D-fructofuranose in the cytosol. D-Arabino-Hex-3-Ulose-6-Phosphate Isomerase (EC 5.3.1.27), encoded by ast:Asulf_00165 or mfv:Mfer_1158.
- D-Ribose + ATP <-> ribose-5-phosphate + ADP + H+ in the cytosol. Ribokinase (EC 2.7.1.15), encoded by pvl:AOB99_08105 or mbj:KQ51_01759 or cdf:CD630_02990.
- ATP + ribose-5-phosphate <-> AMP + H+ + PRPP in the cytosol. 5-phosphoribose pyrophosphorylase (EC 2.7.6.1), encoded by cdf:CD630_35140.
- ribose-5-phosphate <-> D-Ribulose5-phosphate in the cytosol. 5-phosphoribose isomerase (EC 5.3.1.6), encoded by hor:Hore_17930 or cdf:CD630_34800 or cdf:CD630_23200.
- D-Ribulose5-phosphate <-> D-Xylulose5-phosphate in the cytosol. Erythrose-4-Phosphate Epimerase (EC 5.1.3.1), encoded by cdf:CD630_25750 or cdf:CD630_23190 or ciu:G4D55_19145.
- 6-Phospho-D-gluconate + NADP <-> NADPH + CO2 + D-Ribulose5-phosphate in the cytosol. Phosphogluconate Dehydrogenase (Decarboxylating) (EC 1.1.1.351, 1.1.1.44), encoded by mkr:MKOR_00050.
- Glycerate + ATP <-> 2-Phospho-D-glycerate + ADP + H+ in the cytosol. ATP:(R)-glycerate 2-phosphotransferase (EC 2.7.1.-, 2.7.1.165, 2.7.1.31), encoded by cdf:CD630_30840 or caer:CSV91_07250.
- Ribose 1-phosphate <-> alpha-D-Ribose 5-phosphate in the cytosol. Phosphoglucomutase (EC 5.4.2.2, 5.4.2.7), encoded by salx:SALLE_v1c03860 or cdf:CD630_15770 or cdf:CD630_12230 or cdf:CD630_27800.
- deoxyribose-1-phosphate <-> deoxyribose-5-phosphate in the cytosol. 2-Deoxy-D-ribose 1-phosphate 1,5-phosphomutase (EC 5.4.2.7), encoded by cdf:CD630_12230.
- deoxyribose-5-phosphate + ADP + H+ <-> Thyminose + ATP in the cytosol. Deoxyribokinase (EC 2.7.1.15), encoded by pvl:AOB99_08105 or mbj:KQ51_01759 or cdf:CD630_02990.
- ATP + 2-keto-3-deoxygluconate <-> 2-Dehydro-3-deoxy-D-galactonate 6-phosphate + ADP + H+ in the cytosol. ATP:2-dehydro-3-deoxy-D-gluconate 6-phosphotransferase (EC 2.7.1.45), encoded by cdf:CD630_36400.

Subsystem: Pentose phosphate pathway